Glyoxylate and dicarboxylate metabolism in Roseateles depolymerans
Subsystem of KBase model GCF_001483865.1, a genome-scale metabolic model of Roseateles depolymerans. It holds 17 reactions and 25 genes.
The model file names no subsystems; reactions are grouped by the subsystem or pathway that their identifiers have in BiGG, VMH, KEGG or MetaCyc, so a group may be only a fragment of its pathway.

1. (R)-Glycerate:NAD+ oxidoreductase, EC 1.1.1.60
   NAD + Glycerate <-> NADH + H+ + Tartronate semialdehyde  (cytosol)
   Genes: RD2015_RS04560 and RD2015_RS19795

2. hydroxypyruvate aldose-ketose-isomerase, EC 5.3.1.22
   Hydroxypyruvate <-> Tartronate semialdehyde  (cytosol)
   Genes: RD2015_RS17905

3. (R)-Glycerate:NADP+ oxidoreductase, EC 1.1.1.60
   NADP + Glycerate <-> NADPH + H+ + Tartronate semialdehyde  (cytosol)
   Genes: RD2015_RS04560 and RD2015_RS19795

4. isocitrate glyoxylate-lyase (succinate-forming), EC 4.1.3.1
   Isocitrate <-> Succinate + Glyoxalate  (cytosol)
   Genes: RD2015_RS15740

5. Glycolate:NADP+ oxidoreductase, EC 1.1.1.26, 1.1.1.79
   NADP + Glycolate <-> NADPH + Glyoxalate + H+  (cytosol)
   Genes: RD2015_RS19420

6. Glycolate:NAD+ oxidoreductase, EC 1.1.1.26, 1.1.1.29, 1.1.99.14
   NAD + Glycolate <-> NADH + Glyoxalate + H+  (cytosol)
   Genes: RD2015_RS19420

7. aldehyde dehydrogenase (glyoxylate, NAD)
   H2O + NAD + Glyoxalate <-> NADH + 2 H+ + Oxalate  (cytosol)
   Genes: RD2015_RS02530 and RD2015_RS06135

8. 4-hydroxy-2-oxoglutarate glyoxylate-lyase (pyruvate-forming), EC 4.1.3.16, 4.1.3.42
   4-Hydroxy-2-oxoglutarate <-> Pyruvate + Glyoxalate  (cytosol)
   Genes: RD2015_RS11915

9. (R)-3-Hydroxybutanoyl-CoA:NADP+ oxidoreductase, EC 1.1.1.36
   NADP + (R)-3-Hydroxybutanoyl-CoA <-> NADPH + H+ + Acetoacetyl-CoA  (cytosol)
   Genes: RD2015_RS06665

10. hydrogen-peroxide:hydrogen-peroxide oxidoreductase, EC 1.11.1.21, 1.11.1.6
   2 H2O2 -> 2 H2O + O2  (cytosol)
   Genes: RD2015_RS03870 and RD2015_RS10370 and RD2015_RS21000 and RD2015_RS00745

11. tartrate dehydrogenase, EC 1.1.1.93
   NAD + Tartrate <-> NADH + H+ + Oxaloglycolate  (cytosol)
   Genes: RD2015_RS00200

12. meso-Tartaric acid:NAD+ oxidoreductase, EC 1.1.1.93
   NAD + meso-Tartrate <-> NADH + H+ + Oxaloglycolate  (cytosol)
   Genes: RD2015_RS00200

13. 10-Formyltetrahydrofolate amidohydrolase, EC 3.5.1.10
   H2O + 10-Formyltetrahydrofolate -> Formate + H+ + Tetrahydrofolate  (cytosol)
   Genes: RD2015_RS08350

14. Formate:NAD+ oxidoreductase, EC 1.17.1.9, 1.2.1.2
   NAD + Formate -> NADH + CO2  (cytosol)
   Genes: RD2015_RS03925 or (RD2015_RS17205 and RD2015_RS17210) or RD2015_RS17195 or RD2015_RS17200 or RD2015_RS04335 or (RD2015_RS03935 and RD2015_RS03930)

15. 2-Phosphoglycolate phosphohydrolase, EC 3.1.3.18
   H2O + 2-Phosphoglycolate -> Phosphate + Glycolate  (cytosol)
   Genes: RD2015_RS02555

16. Glycolate:oxygen 2-oxidoreductase, EC 1.1.3.15
   O2 + Glycolate -> H2O2 + Glyoxalate  (cytosol)
   Genes: RD2015_RS01745

17. glycolaldehyde:NAD+ oxidoreductase, EC 1.2.1.21
   H2O + NAD + Glycolaldehyde -> NADH + 2 H+ + Glycolate  (cytosol)

Genes: RD2015_RS04560, RD2015_RS19795, RD2015_RS15740, RD2015_RS19420, RD2015_RS17905, RD2015_RS06665, RD2015_RS02530, RD2015_RS06135, RD2015_RS03870, RD2015_RS10370, RD2015_RS21000, RD2015_RS00745, RD2015_RS00200, RD2015_RS01745, RD2015_RS11915, RD2015_RS08350, RD2015_RS03925, RD2015_RS17205, RD2015_RS17210, RD2015_RS17195, RD2015_RS17200, RD2015_RS04335, RD2015_RS03935, RD2015_RS03930, RD2015_RS02555